filtered-Reactions.tbl (DriesClose/Validation-PaRMMoSaHN): flavin biosynthesis III (fungi)
Organism: an organism or community that the file does not name
10 reactions and 5 genes.

reaction | equation | compartment | EC | gene rule | PMID
rxn00300_c0: GTP 7,8-8,9-dihydrolase (diphosphate-forming) | 3 H2O + GTP → PPi + 3 H+ + Formate + 2,5-Diamino-6-(5'-phosphoribosylamino)-4-pyrimidineone | cytosol | 3.5.4.25 | KDHFCO_07945 | -
rxn02475_c0: 2,5-Diamino-6-hydroxy-4-(5-phosphoribosylamino)-pyrimidine 2-aminohydrolase | H2O + H+ + 2,5-Diamino-6-(5'-phosphoribosylamino)-4-pyrimidineone → NH3 + 5-Amino-6--5-phosphoribosylaminouracil | cytosol | 3.5.4.26 | KDHFCO_07955 | -
rxn10504_c0: 2,5-diamino-6-(5-phospho-D-ribitylamino)pyrimidin-4(3H)-one:NAD+ 1'-oxidoreductase | H+ + NADH + 2,5-Diamino-6-(5'-phosphoribosylamino)-4-pyrimidineone ⇌ NAD + 2,5-diamino-6-ribitylamino-4(3H)-pyrimidinone 5'-phosphate | cytosol | 1.1.1.302 | - | -
rxn10505_c0: 2,5-diamino-6-(5-phospho-D-ribitylamino)pyrimidin-4(3H)-one:NADP+ 1'-oxidoreductase | H+ + NADPH + 2,5-Diamino-6-(5'-phosphoribosylamino)-4-pyrimidineone ⇌ NADP + 2,5-diamino-6-ribitylamino-4(3H)-pyrimidinone 5'-phosphate | cytosol | 1.1.1.302 | - | -
rxn10506_c0: 2,5-diamino-6-ribitylamino-4(3H)-pyrimidinone 5'-phosphate deaminase | H2O + H+ + 2,5-diamino-6-ribitylamino-4(3H)-pyrimidinone 5'-phosphate → NH3 + 5-Amino-6--5-phosphoribitylaminouracil | cytosol | 3.5.4.26 | KDHFCO_07955 | -
rxn05040_c0: D-ribulose 5-phosphate formate-lyase (L-3,4-dihydroxybutan-2-one 4-phosphate-forming) | D-Ribulose5-phosphate → H+ + Formate + 3-4-dihydroxy-2-butanone4-phosphate | cytosol | 4.1.99.12 | KDHFCO_07945 | -
rxn03080_c0: 5-amino-6-(D-ribitylamino)uracil butanedionetransferase | 4--1-D-Ribitylamino-5-aminouracil + 3-4-dihydroxy-2-butanone4-phosphate ⇌ 2 H2O + Phosphate + H+ + 6-7-Dimethyl-8--1-D-ribityllumazine | cytosol | 2.5.1.78 | KDHFCO_07940 | -
rxn00048_c0: 6,7-Dimethyl-8-(1-D-ribityl)lumazine:6,7-dimethyl-8-(1-D-ribityl)lumazine 2,3-butanediyltransferase | H+ + 2 6-7-Dimethyl-8--1-D-ribityllumazine → Riboflavin + 4--1-D-Ribitylamino-5-aminouracil | cytosol | 2.5.1.9 | KDHFCO_07950 | -
rxn00392_c0: ATP:riboflavin 5'-phosphotransferase | Riboflavin + ATP → H+ + ADP + FMN | cytosol | 2.7.1.26 | KDHFCO_07465 | -
rxn00122_c0: ATP:FMN adenylyltransferase | ATP + FMN ⇌ PPi + FAD | cytosol | 2.7.7.2 | KDHFCO_07465 | -